A KEGG organism pathway
Organism: Xenorhabdus bovienii SS-2004 (Prokaryotes > Bacteria > Enterobacteria > Xenorhabdus)
Projected from a reference pathway through KEGG orthologs, so not all of it need apply to this organism.

Reaction sequence 1
1) Chorismate <=> 4-Hydroxybenzoate. 4-Hydroxybenzoate + Pyruvate <=> Chorismate (R01302, EC 4.1.3.40). Catalysed by chorismate lyase: ubiC (XBJ1_4001).
2) 4-Hydroxybenzoate + all-trans-Polyprenyl diphosphate => 4-Hydroxy-3-polyprenylbenzoate. all-trans-Polyprenyl diphosphate + 4-Hydroxybenzoate <=> 4-Hydroxy-3-polyprenylbenzoate + Diphosphate (R05000, EC 2.5.1.39). Catalysed by 4-hydroxybenzoate polyprenyltransferase: ubiA (XBJ1_4000).
3) 4-Hydroxy-3-polyprenylbenzoate => 2-Polyprenylphenol. 2-Polyprenylphenol + CO2 <=> 4-Hydroxy-3-polyprenylbenzoate (R04985, EC 4.1.1.98). Catalysed by 4-hydroxy-3-polyprenylbenzoate decarboxylase: ubiD (XBJ1_0514); flavin prenyltransferase: ubiX (XBJ1_2958).
4) 2-Polyprenylphenol => 2-Polyprenyl-6-hydroxyphenol. 2-Polyprenylphenol + NADPH + H+ + Oxygen <=> 2-Polyprenyl-6-hydroxyphenol + NADP+ + H2O (R08768, EC 1.14.13.240). Catalysed by 2-polyprenylphenol 6-hydroxylase: visC (XBJ1_3437).
5) 2-Polyprenyl-6-hydroxyphenol => 2-Polyprenyl-6-methoxyphenol. 2-Polyprenyl-6-hydroxyphenol + S-Adenosyl-L-methionine <=> 2-Polyprenyl-6-methoxyphenol + S-Adenosyl-L-homocysteine (R08769, EC 2.1.1.222). Catalysed by 2-polyprenyl-6-hydroxyphenyl methylase / 3-demethylubiquinone-9 3-methyltransferase: ubiG (XBJ1_0729).
6) 2-Polyprenyl-6-methoxyphenol => 2-Methoxy-6-all-trans-polyprenyl-1,4-benzoquinol. 2-Polyprenyl-6-methoxyphenol + Oxygen <=> 2-Methoxy-6-all-trans-polyprenyl-1,4-benzoquinol + H2O (R12658, EC 1.14.13.-). Catalysed by 2-octaprenyl-6-methoxyphenol hydroxylase: ubiH (XBJ1_3438).
7) 2-Methoxy-6-all-trans-polyprenyl-1,4-benzoquinol => 5-Methoxy-2-methyl-3-(all-trans-polyprenyl)benzene-1,4-diol. S-Adenosyl-L-methionine + 2-Methoxy-6-all-trans-polyprenyl-1,4-benzoquinol <=> S-Adenosyl-L-homocysteine + 5-Methoxy-2-methyl-3-(all-trans-polyprenyl)benzene-1,4-diol (R09737, EC 2.1.1.201). Catalysed by demethylmenaquinone methyltransferase / 2-methoxy-6-polyprenyl-1,4-benzoquinol methylase: ubiE (XBJ1_0506).
8) 5-Methoxy-2-methyl-3-(all-trans-polyprenyl)benzene-1,4-diol => 3-Demethylubiquinol. 5-Methoxy-2-methyl-3-(all-trans-polyprenyl)benzene-1,4-diol + Reduced acceptor + Oxygen <=> 3-Demethylubiquinol + Acceptor + H2O (R12067, EC 1.14.99.60). Catalysed by 3-demethoxyubiquinol 3-hydroxylase: ubiF (XBJ1_3196).
9) 3-Demethylubiquinol => Ubiquinol. S-Adenosyl-L-methionine + 3-Demethylubiquinol <=> S-Adenosyl-L-homocysteine + Ubiquinol (R12657, EC 2.1.1.64). Catalysed by 2-polyprenyl-6-hydroxyphenyl methylase / 3-demethylubiquinone-9 3-methyltransferase: ubiG.

Reaction sequence 2
1) Chorismate <=> Isochorismate (R01717, EC 5.4.4.2). Catalysed by isochorismate synthase: entC (XBJ1_1437), XBJ1_2610.
2) Isochorismate => 2-Succinyl-5-enolpyruvyl-6-hydroxy-3-cyclohexene-1-carboxylate. Isochorismate + 2-Oxoglutarate <=> 2-Succinyl-5-enolpyruvyl-6-hydroxy-3-cyclohexene-1-carboxylate + CO2 (R08165, EC 2.2.1.9). Catalysed by 2-succinyl-5-enolpyruvyl-6-hydroxy-3-cyclohexene-1-carboxylate synthase: menD (XBJ1_0740).
3) 2-Succinyl-5-enolpyruvyl-6-hydroxy-3-cyclohexene-1-carboxylate => (1R,6R)-6-Hydroxy-2-succinylcyclohexa-2,4-diene-1-carboxylate. 2-Succinyl-5-enolpyruvyl-6-hydroxy-3-cyclohexene-1-carboxylate <=> (1R,6R)-6-Hydroxy-2-succinylcyclohexa-2,4-diene-1-carboxylate + Pyruvate (R08166, EC 4.2.99.20). Catalysed by 2-succinyl-6-hydroxy-2,4-cyclohexadiene-1-carboxylate synthase: yfbB (XBJ1_0739).
4) (1R,6R)-6-Hydroxy-2-succinylcyclohexa-2,4-diene-1-carboxylate => 2-Succinylbenzoate. 2-Succinylbenzoate + H2O <=> (1R,6R)-6-Hydroxy-2-succinylcyclohexa-2,4-diene-1-carboxylate (R04031, EC 4.2.1.113). Catalysed by o-succinylbenzoate synthase: menC (XBJ1_0737).
5) 2-Succinylbenzoate => 2-Succinylbenzoyl-CoA. ATP + 2-Succinylbenzoate + CoA <=> AMP + Diphosphate + 2-Succinylbenzoyl-CoA (R04030, EC 6.2.1.26). Catalysed by o-succinylbenzoate---CoA ligase: menE (XBJ1_0736).
6) 2-Succinylbenzoyl-CoA <=> 1,4-Dihydroxy-2-naphthoyl-CoA. 2-Succinylbenzoyl-CoA <=> 1,4-Dihydroxy-2-naphthoyl-CoA + H2O (R07263, EC 4.1.3.36). Catalysed by naphthoate synthase: menB (XBJ1_0738).
7) 1,4-Dihydroxy-2-naphthoyl-CoA => 1,4-Dihydroxy-2-naphthoate. 1,4-Dihydroxy-2-naphthoyl-CoA + H2O <=> 1,4-Dihydroxy-2-naphthoate + CoA (R07262, EC 3.1.2.28). Catalysed by 1,4-dihydroxy-2-naphthoyl-CoA hydrolase: XBJ1_2507.
8) 1,4-Dihydroxy-2-naphthoate + all-trans-Polyprenyl diphosphate => Demethylmenaquinol. all-trans-Polyprenyl diphosphate + 1,4-Dihydroxy-2-naphthoate <=> Demethylmenaquinol + Diphosphate + CO2 (R10757, EC 2.5.1.74). Catalysed by 1,4-dihydroxy-2-naphthoate polyprenyltransferase: menA (XBJ1_4286).
9) Demethylmenaquinol => Menaquinol. Demethylmenaquinol + S-Adenosyl-L-methionine <=> Menaquinol + S-Adenosyl-L-homocysteine (R09736, EC 2.1.1.163). Catalysed by demethylmenaquinone methyltransferase / 2-methoxy-6-polyprenyl-1,4-benzoquinol methylase: ubiE.

Further reactions
* Phylloquinone => Phylloquinol. Phylloquinone + NADH + H+ <=> Phylloquinol + NAD+ (R03816, EC 1.6.5.2). Catalysed by NAD(P)H dehydrogenase (quinone): XBJ1_3743.
* Links 2-Polyprenyl-3-methyl-6-methoxy-1,4-benzoquinone and 2-Polyprenyl-3-methyl-5-hydroxy-6-methoxy-1,4-benzoquinone. 2-Polyprenyl-3-methyl-6-methoxy-1,4-benzoquinone + Reduced acceptor + Oxygen <=> 2-Polyprenyl-3-methyl-5-hydroxy-6-methoxy-1,4-benzoquinone + Acceptor + H2O (R08775, EC 1.14.13.-). Catalysed by 3-demethoxyubiquinol 3-hydroxylase: ubiF.
* Menaquinone => Menaquinol. Menaquinone + H+ + NADH <=> Menaquinol + NAD+ (R02964, EC 1.6.5.2). Catalysed by NAD(P)H dehydrogenase (quinone): XBJ1_3743.
* 2-Polyprenyl-6-methoxyphenol + Oxygen <=> 2-Polyprenyl-6-methoxy-1,4-benzoquinone + H2O (R08773, EC 1.14.13.-). Catalysed by 2-octaprenyl-6-methoxyphenol hydroxylase: ubiH.
* 2-Polyprenyl-6-methoxy-1,4-benzoquinone + S-Adenosyl-L-methionine <=> 2-Polyprenyl-3-methyl-6-methoxy-1,4-benzoquinone + S-Adenosyl-L-homocysteine (R08774). Catalysed by demethylmenaquinone methyltransferase / 2-methoxy-6-polyprenyl-1,4-benzoquinol methylase: ubiE.

Compounds on the reference map, across all species
L-Tyrosine; 4-Hydroxybenzoate; p-Coumaroyl-CoA; Chorismate; Geranyl diphosphate; Geranylgeranyl diphosphate; Ubiquinol; trans-Cinnamate; Homogentisate; 4-Coumarate; Menaquinone; Isochorismate; 3-(4-Hydroxyphenyl)pyruvate; Phylloquinone; alpha-Tocopherol; gamma-Tocopherol; 2-Succinylbenzoate; 4-Hydroxybenzoyl-CoA; 2-Succinylbenzoyl-CoA; Phylloquinol; 1,4-Dihydroxy-2-naphthoate; (R)-3-(4-Hydroxyphenyl)lactate; 4-(beta-D-Glucosyloxy)benzoate; all-trans-Nonaprenyl diphosphate; Phytyl diphosphate; 2-Polyprenylphenol; (1R,6R)-6-Hydroxy-2-succinylcyclohexa-2,4-diene-1-carboxylate; Menaquinol; all-trans-Polyprenyl diphosphate; 4-Hydroxy-3-polyprenylbenzoate; Vitamin K1 epoxide; Spirodilactone; Geranylhydroquinone; 2-Phytyl-1,4-naphthoquinone; delta-Tocopherol; beta-Tocopherol; alpha-Tocotrienol; beta-Tocotrienol; gamma-Tocotrienol; delta-Tocotrienol; 1,4-Dihydroxy-2-naphthoyl-CoA; 2-Methyl-6-phytylquinol; 2,3-Dimethyl-5-phytylquinol; 2-Succinyl-5-enolpyruvyl-6-hydroxy-3-cyclohexene-1-carboxylate; Plastoquinol-9; Futalosine; Dehypoxanthine futalosine; Cyclic dehypoxanthine futalosine; 1,4-Dihydroxy-6-naphthoate; Shikonin; 2-Polyprenyl-6-hydroxyphenol; 2-Polyprenyl-6-methoxyphenol; 3,4-Dihydroxy-5-polyprenylbenzoate; 3-Methoxy-4-hydroxy-5-polyprenylbenzoate; 2-Methyl-6-solanyl-1,4-benzoquinol; Geranyl-hydroxybenzoate; 3''-Hydroxy-geranylhydroquinone; Deoxyshikonin; Dihydroechinofuran; Dihydroshikonofuran; Demethylmenaquinol; 2-Methoxy-6-all-trans-polyprenyl-1,4-benzoquinol; 5-Methoxy-2-methyl-3-(all-trans-polyprenyl)benzene-1,4-diol; 2,3-Epoxymenaquinone; 6-Geranylgeranyl-2-methylbenzene-1,4-diol; 6-Geranylgeranyl-2,3-dimethylbenzene-1,4-diol; 3-[(1-Carboxyvinyl)oxy]benzoate; 6-Amino-6-deoxyfutalosine; Demethylphylloquinol; 3-Demethylubiquinol; 2-Carboxy-1,4-naphthoquinone

This pathway is Ubiquinone and other terpenoid-quinone biosynthesis - Xenorhabdus bovienii SS-2004.
KEGG pathway xbo00130
Class: Metabolism > Metabolism of cofactors and vitamins

Ubiquinone (UQ), also called coenzyme Q, and plastoquinone (PQ) are electron carriers in oxidative phosphorylation and photosynthesis, respectively. The quinoid nucleus of ubiquinone is derived from the shikimate pathway; 4-hydroxybenzoate is directly formed from chorismate in bacteria, while it can be formed from either chorismate or tyrosine in yeast. The following biosynthesis of terpenoid moiety involves reactions of prenylation, decarboxylation, and three hydroxylations alternating with three methylations. The order of these reactions are somewhat different between bacteria and yeast. Phylloquinone (vitamin K1), menaquinone (vitamin K2), and tocopherol (vitamin E) are fat-soluble vitamins. Phylloquinone is a compound present in all photosynthetic plants serving as a cofactor for photosystem I-mediated electron transport. Menaquinone is an obligatory component of the electron-transfer pathway in bacteria.

Modules complete in this genome
* Ubiquinone biosynthesis, prokaryotes, chorismate (+ polyprenyl-PP) => ubiquinol (M00117)

Related pathways
* Oxidative phosphorylation; Phenylalanine, tyrosine and tryptophan biosynthesis; Terpenoid backbone biosynthesis
